Chloroalkane and chloroalkene degradation in Nitrosospira multiformis (strain ATCC 25196 / NCIMB 11849)
Subsystem of Path2Models BMID000000140615, a genome-scale metabolic model of Nitrosospira multiformis (strain ATCC 25196 / NCIMB 11849). It holds 2 reactions and 2 genes.
The model assigns no subsystems; reactions are grouped by the KEGG pathway of their KEGG reaction, so a group may be only a fragment of its pathway. Arrows are two-way because the pipeline did not curate directions.

1. trans-3-Chloro-2-propene-1-ol:NAD+ oxidoreductase, EC 1.1.1.1
   H(+) + NADH(2-) + trans-3-Chloroallyl aldehyde ⇌ 3-chloroprop-2-en-1-ol + NAD(+)  (intracellular)
   Genes: Nmul_A1937 or Nmul_A2272

2. cis-3-chloro-2-propene-1-ol:NAD+ oxidoreductase, EC 1.1.1.1
   H(+) + NADH(2-) + cis-3-Chloroallyl aldehyde ⇌ cis-3-chloroprop-2-en-1-ol + NAD(+)  (intracellular)
   Genes: Nmul_A1937 or Nmul_A2272